lane121s003972_shovill (franciscozorrilla/soil_auxo): Purine and Pyrimidine Biosynthesis
Organism: an organism or community that the file does not name
22 reactions and 21 genes.
The model file names no subsystems; reactions are grouped by the subsystem or pathway that their identifiers have in BiGG, VMH, KEGG or MetaCyc, so a group may be only a fragment of its pathway.

1. Aspartate carbamoyltransferase (ASPCT), EC 2.1.3.2
   L-Aspartate + Carbamoyl phosphate -> N-Carbamoyl-L-aspartate + H+ + Phosphate  (cytosol)
   Genes: contig00003_201

2. Dihydroorotase (DHORTS), EC 3.5.2.3
   (S)-Dihydroorotate + H2O <-> N-Carbamoyl-L-aspartate + H+  (cytosol)
   Genes: contig00003_200

3. CTP synthase (glutamine) (CTPS2), EC 6.3.4.2
   ATP + L-Glutamine + H2O + UTP -> ADP + CTP + L-Glutamate + 2 H+ + Phosphate  (cytosol)
   Genes: contig00001_643

4. Dihydoorotic acid dehydrogenase  irreversible (DHORDi), EC 1.3.99.11
   (S)-Dihydroorotate + O2 -> Hydrogen peroxide + Orotate  (cytosol)
   Genes: contig00003_196 and contig00003_197

5. Orotate phosphoribosyltransferase (ORPT), EC 2.4.2.10
   Orotidine 5'-phosphate + Diphosphate <-> Orotate + 5-Phospho-alpha-D-ribose 1-diphosphate  (cytosol)
   Genes: contig00003_194

6. Glutamine phosphoribosyldiphosphate amidotransferase (GLUPRT), EC 2.4.2.14
   L-Glutamine + H2O + 5-Phospho-alpha-D-ribose 1-diphosphate -> L-Glutamate + Diphosphate + 5-Phospho-beta-D-ribosylamine  (cytosol)
   Genes: contig00006_213

7. Phosphoribosylglycinamide synthase (PRAGSr), EC 6.3.4.13
   ATP + Glycine + 5-Phospho-beta-D-ribosylamine <-> ADP + N1-(5-Phospho-D-ribosyl)glycinamide + H+ + Phosphate  (cytosol)
   Genes: contig00006_209

8. Phosphoribosylglycinamide formyltransferase (GARFT), EC 2.1.2.2
   10-Formyltetrahydrofolate + N1-(5-Phospho-D-ribosyl)glycinamide <-> N2-Formyl-N1-(5-phospho-D-ribosyl)glycinamide + H+ + 5,6,7,8-Tetrahydrofolate  (cytosol)
   Genes: contig00006_211

9. Phosphoribosylformylglycinamidine synthase (PRFGS), EC 6.3.5.3
   ATP + N2-Formyl-N1-(5-phospho-D-ribosyl)glycinamide + L-Glutamine + H2O -> ADP + 2-(Formamido)-N1-(5-phospho-D-ribosyl)acetamidine + L-Glutamate + 2 H+ + Phosphate  (cytosol)
   Genes: contig00006_88

10. Phosphoribosylaminoimidazolecarboxamide formyltransferase (AICART), EC 2.1.2.3
   10-Formyltetrahydrofolate + 5-Amino-1-(5-Phospho-D-ribosyl)imidazole-4-carboxamide <-> 5-Formamido-1-(5-phospho-D-ribosyl)imidazole-4-carboxamide + 5,6,7,8-Tetrahydrofolate  (cytosol)
   Genes: contig00006_210

11. IMP cyclohydrolase (IMPC), EC 2.1.2.3, 3.5.4.10
   H2O + IMP <-> 5-Formamido-1-(5-phospho-D-ribosyl)imidazole-4-carboxamide  (cytosol)
   Genes: contig00006_210

12. GAR transformylase-T (GART), EC 2.1.2.-
   ATP + Formate + N1-(5-Phospho-D-ribosyl)glycinamide -> ADP + N2-Formyl-N1-(5-phospho-D-ribosyl)glycinamide + H+ + Phosphate  (cytosol)
   Genes: contig00004_357

13. Orotidine-5'-phosphate decarboxylase (OMPDC), EC 4.1.1.23
   H+ + Orotidine 5'-phosphate -> CO2 + UMP  (cytosol)
   Genes: contig00003_195

14. Phosphoribosylaminoimidazolesuccinocarboxamide synthase (PRASCSi), EC 6.3.2.6
   5-amino-1-(5-phospho-D-ribosyl)imidazole-4-carboxylate + L-Aspartate + ATP -> (S)-2-[5-Amino-1-(5-phospho-D-ribosyl)imidazole-4-carboxamido]succinate + ADP + H+ + Phosphate  (cytosol)
   Genes: contig00006_217

15. Adenylosuccinate lyase (ADSL2r), EC 4.3.2.2
   (S)-2-[5-Amino-1-(5-phospho-D-ribosyl)imidazole-4-carboxamido]succinate <-> 5-Amino-1-(5-Phospho-D-ribosyl)imidazole-4-carboxamide + Fumarate  (cytosol)
   Genes: contig00006_218

16. Adenylsuccinate lyase (ADSL1r), EC 4.3.2.2
   N6-(1,2-Dicarboxyethyl)-AMP <-> AMP + Fumarate  (cytosol)
   Genes: contig00006_218

17. YUMP synthetase (YUMPS)
   Alpha-D-Ribose 5-phosphate + Uracil <-> H2O + Pseudouridine 5 phosphate  (cytosol)

18. Adenylosuccinate synthase (ADSS), EC 6.3.4.4
   L-Aspartate + GTP + IMP -> N6-(1,2-Dicarboxyethyl)-AMP + GDP + 2 H+ + Phosphate  (cytosol)
   Genes: contig00001_959

19. Guanylate kinase  GMPdATP (GK2), EC 2.7.4.8
   DATP + GMP <-> DADP + GDP  (cytosol)
   Genes: contig00003_182

20. GMP reductase (GMPR), EC 1.7.1.7
   GMP + 2 H+ + NADPH -> IMP + NADP+ + Ammonium  (cytosol)
   Genes: contig00001_117

21. IMP dehydrogenase (IMPD), EC 1.1.1.205
   H2O + IMP + NAD+ -> H+ + NADH + Xanthosine 5'-phosphate  (cytosol)
   Genes: contig00005_351 or contig00011_15

22. GMP synthase (GMPS2), EC 6.3.5.2
   ATP + L-Glutamine + H2O + Xanthosine 5'-phosphate -> AMP + L-Glutamate + GMP + 2 H+ + Diphosphate  (cytosol)
   Genes: contig00006_228

Genes: contig00006_218, contig00001_959, contig00006_210, contig00003_201, contig00001_643, contig00003_196, contig00003_197, contig00003_200, contig00006_211, contig00004_357, contig00003_182, contig00006_213, contig00001_117, contig00006_228, contig00005_351, contig00011_15, contig00003_195, contig00003_194, contig00006_209, contig00006_217, contig00006_88